One subsystem of ecModel_batch (SysBioChalmers/EnzymeConstrained_humanModels), a genome-scale metabolic model of Homo sapiens: 18 reactions and 12 genes.

- glucosaminyl-acylphosphatidylinositol [endoplasmic reticulum] + 0.1 Dolichyl Phosphate D-Mannose, Human Uterine Homolog [endoplasmic reticulum] + 5.0875e-08 prot_Q9H3S5 [extracellular] + 5.0875e-08 prot_Q8TBF5 [extracellular] -> H+ [endoplasmic reticulum] + mgacpail heparan sulfate [endoplasmic reticulum] + 0.1 Dolichyl Phosphate [endoplasmic reticulum]. Glcn-Acylpi Mannosyltransferase, Endoplasmic Reticulum (No1), encoded by PIGM and PIGX.
- mgacpail heparan sulfate [endoplasmic reticulum] + 0.1 Dolichyl Phosphate D-Mannose, Human Uterine Homolog [endoplasmic reticulum] + 5.0875e-08 prot_Q9NUD9 [extracellular] -> H+ [endoplasmic reticulum] + m2gacpail heparan sulfate [endoplasmic reticulum] + 0.1 Dolichyl Phosphate [endoplasmic reticulum]. H2 Mannosyltransferase, Endoplasmic Reticulum (No1), encoded by PIGV.
- m2gacpail heparan sulfate [endoplasmic reticulum] + 0.1 Dolichyl Phosphate D-Mannose, Human Uterine Homolog [endoplasmic reticulum] + 5.0875e-08 prot_Q92521 [extracellular] -> H+ [endoplasmic reticulum] + m3gacpail heparan sulfate [endoplasmic reticulum] + 0.1 Dolichyl Phosphate [endoplasmic reticulum]. H3 Mannosyltransferase, Endoplasmic Reticulum (No1), encoded by PIGB.
- emgacpail heparan sulfate [endoplasmic reticulum] + 0.1 Dolichyl Phosphate D-Mannose, Human Uterine Homolog [endoplasmic reticulum] + 5.0875e-08 prot_Q9NUD9 [extracellular] -> H+ [endoplasmic reticulum] + memgacpail heparan sulfate [endoplasmic reticulum] + 0.1 Dolichyl Phosphate [endoplasmic reticulum]. H5 Mannosyltransferase, Endoplasmic Reticulum (No1), encoded by PIGV.
- memgacpail heparan sulfate [endoplasmic reticulum] + 0.1 Dolichyl Phosphate D-Mannose, Human Uterine Homolog [endoplasmic reticulum] + 5.0875e-08 prot_Q92521 [extracellular] -> H+ [endoplasmic reticulum] + m2emgacpail heparan sulfate [endoplasmic reticulum] + 0.1 Dolichyl Phosphate [endoplasmic reticulum]. B Mannosyltransferase, Endoplasmic Reticulum (No1), encoded by PIGB.
- m2emgacpail heparan sulfate [endoplasmic reticulum] + 0.1 Dolichyl Phosphate D-Mannose, Human Uterine Homolog [endoplasmic reticulum] + 5.0875e-08 prot_Q86VD9 [extracellular] -> H+ [endoplasmic reticulum] + m3emgacpail heparan sulfate [endoplasmic reticulum] + 0.1 Dolichyl Phosphate [endoplasmic reticulum]. H6 Mannosyltransferase, Endoplasmic Reticulum (No1), encoded by PIGZ.
- em2emgacpail heparan sulfate [endoplasmic reticulum] + 0.1 Dolichyl Phosphate D-Mannose, Human Uterine Homolog [endoplasmic reticulum] + 5.0875e-08 prot_Q86VD9 [extracellular] -> H+ [endoplasmic reticulum] + mem2emgacpail heparan sulfate [endoplasmic reticulum] + 0.1 Dolichyl Phosphate [endoplasmic reticulum]. H7 Mannosyltransferase, Endoplasmic Reticulum (No1), encoded by PIGZ.
- H2O [mitochondria] + phosphatidylinositol-4,5-bisphosphate [mitochondria] + 5.0413e-07 prot_Q9NWU1 [extracellular] -> Pi [mitochondria] + 1-phosphatidyl-1D-myo-inositol-5-phosphate [mitochondria]. Phosphatidylinositol-3,4-Bisphosphate 4-Phosphatase (No1), encoded by OXSM.
- ATP + 1-phosphatidyl-1D-myo-inositol-5-phosphate -> pmet_RE2972M in the mitochondria. 1-Phosphatidylinositol 4-Kinase (arm), encoded by PI4KB or PI4KA.
- 0.00010028 prot_Q9UBF8 [extracellular] + pmet_RE2972M [mitochondria] -> ADP [mitochondria] + H+ [mitochondria] + phosphatidylinositol-4,5-bisphosphate [mitochondria]. 1-Phosphatidylinositol 4-Kinase (No1), encoded by PI4KB.
- 0.00010028 prot_P42356 [extracellular] + pmet_RE2972M [mitochondria] -> ADP [mitochondria] + H+ [mitochondria] + phosphatidylinositol-4,5-bisphosphate [mitochondria]. 1-Phosphatidylinositol 4-Kinase (No2), encoded by PI4KA.
- Pi [mitochondria] + 1-phosphatidyl-1D-myo-inositol-5-phosphate [mitochondria] + 5.0413e-07 prot_Q9NWU1 [extracellular] -> H2O [mitochondria] + phosphatidylinositol-4,5-bisphosphate [mitochondria]. Phosphatidylinositol-3,4-Bisphosphate 4-Phosphatase (reversible) (No1), encoded by OXSM.
- ATP + phosphatidylinositol-3,5-bisphosphate -> pmet_RE1957R in the endoplasmic reticulum. 1-Phosphatidylinositol-4-Phosphate 5-Kinase (arm), encoded by PIP4K2A or PIP4K2C or PIP4K2B.
- 0.026455 prot_P48426 [extracellular] + pmet_RE1957R [endoplasmic reticulum] -> ADP [endoplasmic reticulum] + H+ [endoplasmic reticulum] + phosphatidylinositol-3,4,5-trisphosphate [endoplasmic reticulum]. 1-Phosphatidylinositol-4-Phosphate 5-Kinase (No1), encoded by PIP4K2A.
- H2O [endoplasmic reticulum] + phosphatidylinositol-3,4,5-trisphosphate [endoplasmic reticulum] + 0.0023148 prot_Q6XPS3 [extracellular] -> phosphatidylinositol-3,5-bisphosphate [endoplasmic reticulum] + Pi [endoplasmic reticulum]. Phosphatidylinositol-3,4,5-Trisphosphate 3-Phosphatase (No1), encoded by TPTE2.
- phosphatidylinositol-3,5-bisphosphate [endoplasmic reticulum] + Pi [endoplasmic reticulum] + 0.0023148 prot_Q6XPS3 [extracellular] -> H2O [endoplasmic reticulum] + phosphatidylinositol-3,4,5-trisphosphate [endoplasmic reticulum]. Phosphatidylinositol-3,4,5-Trisphosphate 3-Phosphatase (reversible) (No1), encoded by TPTE2.
- 0.026455 prot_Q8TBX8 [extracellular] + pmet_RE1957R [endoplasmic reticulum] -> ADP [endoplasmic reticulum] + H+ [endoplasmic reticulum] + phosphatidylinositol-3,4,5-trisphosphate [endoplasmic reticulum]. 1-Phosphatidylinositol-4-Phosphate 5-Kinase (No2), encoded by PIP4K2C.
- 0.026455 prot_P78356 [extracellular] + pmet_RE1957R [endoplasmic reticulum] -> ADP [endoplasmic reticulum] + H+ [endoplasmic reticulum] + phosphatidylinositol-3,4,5-trisphosphate [endoplasmic reticulum]. 1-Phosphatidylinositol-4-Phosphate 5-Kinase (No3), encoded by PIP4K2B.

Subsystem: Phosphatidylinositol phosphate metabolism